One subsystem of 2702.497 (emmamglass/bacterialvaginosis_interactions), a genome-scale metabolic model of Gardnerella vaginalis: 5 reactions and 5 genes.
The model file names no subsystems; reactions are grouped by the subsystem or pathway that their identifiers have in BiGG, VMH, KEGG or MetaCyc, so a group may be only a fragment of its pathway.
Identifiers like msa:Mycsm_04335 are KEGG genes, often of other species, which seem to stand in for this genome's matching genes.

reaction | equation | compartment | EC | gene rule | PMID
Triacylglycerol acylhydrolase | Triglyceride + H2O ⇌ 1,2-Diacyl-sn-glycerol + Fatty acid + H+ | cytosol | 3.1.1.3 | msa:Mycsm_04335 | -
Phosphatidylglycerol:Membrane-Derived-Oligosaccharide-D-Glucose Glycerophosphotransferase | Diglucosyl-diacylglycerol + Phosphatidylglycerol ⇌ Glycerophosphoglycoglycerolipid + 1,2-Diacyl-sn-glycerol | cytosol | 2.7.8.20 | clj:CLJU_c08770 | -
UDPglucose:1,2-diacylglycerol 3-D-glucosyltransferase | UDP-glucose + 1,2-Diacyl-sn-glycerol ⇌ Glcbeta1->3acyl2Gro + UDP | cytosol | 2.4.1.157, 2.4.1.336 | gva:HMPREF0424_1138 | -
Diacylglycerol Acylhydrolase | H2O + 1,2-Diacyl-sn-glycerol ⇌ Glyceride + Carboxylic acid + H+ | cytosol | 3.1.1.3, 3.1.1.79 | msa:Mycsm_04335 | -
ATP:1,2-diacylglycerol 3-phosphotransferase | ATP + 1,2-Diacyl-sn-glycerol ⇌ ADP + H+ + 1,2-diacyl-sn-glycerol 3-phosphate | cytosol | 2.7.1.107 | apr:Apre_0330 or bado:BBMN23_0398 | -

Subsystem: Glycerolipid metabolism